Model Exported from COBRA Toolbox (emilpaulitz/PCM): MetaCyc:phytyl diphosphate biosynthesis
Organism: an organism or community that the file does not name
3 reactions and 3 genes.

1. tetrahydrogeranylgeranyl-diphosphate:NADP+ oxidoreductase, EC 1.3.1.-
   Nicotinamide adenine dinucleotide phosphate - reduced + H+, proton + Dihydrogeranylgeranyl diphosphate → Nicotinamide adenine dinucleotide phosphate + Tetrahydrogeranylgeranyl diphosphate  (chloroplast)
   Genes: lcl_NC_035437.2_prot_XP_022039152.1_3431 or lcl_NC_035448.2_prot_XP_022018336.1_4243 or lcl_NC_035449.2_prot_XP_022020754.1_3963
   Note: Imported from aragem model, gpr from Uniprot

2. phytyl-diphosphate:NADP+ oxidoreductase, EC 1.3.1.-
   Nicotinamide adenine dinucleotide phosphate - reduced + Tetrahydrogeranylgeranyl diphosphate → Nicotinamide adenine dinucleotide phosphate + 2 H+, proton + [PR010401] Phytyl_diphosphate  (chloroplast)
   Genes: lcl_NC_035437.2_prot_XP_022039152.1_3431 or lcl_NC_035448.2_prot_XP_022018336.1_4243 or lcl_NC_035449.2_prot_XP_022020754.1_3963
   Note: Imported from aragem model, gpr from Uniprot

3. dihydrogeranylgeranyl-diphosphate:NADP+ oxidoreductase, EC 1.3.1.-
   Nicotinamide adenine dinucleotide phosphate - reduced + 4 H+, proton + Geranylgeranyl_diphosphate → Nicotinamide adenine dinucleotide phosphate + Dihydrogeranylgeranyl diphosphate  (chloroplast)
   Genes: lcl_NC_035437.2_prot_XP_022039152.1_3431 or lcl_NC_035448.2_prot_XP_022018336.1_4243 or lcl_NC_035449.2_prot_XP_022020754.1_3963
   Note: Imported from aragem model, gpr from Uniprot